AGORA2 Acinetobacter lwoffii ERR2221242, a genome-scale metabolic model of Acinetobacter lwoffii ERR2221242: subsystems with one or two reactions

Carbon fixation pathways in prokaryotes
- 3-hydroxypropanoyl-CoA(4-) <=> Water + acryloyl-CoA(4-) in the cytosol. 3-Hydroxypropionyl-CoA hydro-lyase, encoded by ERR2221242.contigs.RAST.CDS.1443 or ERR2221242.contigs.RAST.CDS.384 or ERR2221242.contigs.RAST.CDS.2565 or ERR2221242.contigs.RAST.CDS.2581 or ERR2221242.contigs.RAST.CDS.1033.

Aminobenzoate degradation
- 4-nitrophenyl phosphate(2-) + Water => proton + hydrogenphosphate + 4-Hydroxynitrobenzene, p-Nitrophenol in the cytosol. 4-Nitrophenyl phosphate phosphohydrolase (EC 3.1.3.1, 3.1.3.2, 3.1.3.41), encoded by ERR2221242.contigs.RAST.CDS.2414.

Pentose and glucuronate interconversions
- D-ribulose 5-phosphate(2-) <=> D-Arabinose 5-phosphate in the cytosol. arabinose-5-phosphate isomerase (EC 5.3.1.13), encoded by ERR2221242.contigs.RAST.CDS.1918.
- Water + 2 Nicotinamide adenine dinucleotide + UDPglucose <=> 3 proton + 2 Nicotinamide adenine dinucleotide - reduced + UDP-D-glucuronate in the cytosol. UDPglucoseNAD+ oxidoreductase (EC 1.1.1.22), encoded by ERR2221242.contigs.RAST.CDS.898.

Benzoate degradation
- 2-Carboxy-2,5-dihydro-5-oxofuran-2-acetate + proton => 5-Oxo-4,5-dihydrofuran-2-acetate + Carbon dioxide in the cytosol. 4-carboxymuconolactone decarboxylase (EC 4.1.1.44), encoded by ERR2221242.contigs.RAST.CDS.772.

Fructose and mannose metabolism
- D-Fructose 1-phosphate <=> Dihydroxyacetone phosphate + D-Glyceraldehyde in the cytosol. D-Fructose 1-Phosphate D-Glyceraldehyde-3-Phosphate-Lyase (EC 4.1.2.13), encoded by ERR2221242.contigs.RAST.CDS.2716.
- D-Mannose 1-phosphate <=> D-Mannose 6-phosphate in the cytosol. Phosphomannomutase (EC 5.4.2.8), encoded by ERR2221242.contigs.RAST.CDS.1594.

Nucleotide sugar metabolism
- dTTP + D-Glucose 1-phosphate + proton => dTDP-glucose(2-) + Diphosphate in the cytosol. Glucose-1-Phosphate Thymidylyltransferase (EC 2.7.7.24), encoded by ERR2221242.contigs.RAST.CDS.1814.
- dTDP-glucose(2-) => dTDP-4-dehydro-6-deoxy-alpha-D-glucose(2-) + Water in the cytosol. DTDPglucose 4, 6-Dehydratase (EC 4.2.1.46), no gene assigned.

Galactose metabolism
- D-Glucose 1-phosphate + proton + UTP <=> Diphosphate + UDPglucose in the cytosol. UTP-Glucose-1-Phosphate Uridylyltransferase (EC 2.7.7.9), encoded by ERR2221242.contigs.RAST.CDS.1590.
- UDPglucose <=> UDP-D-galactose(2-) in the cytosol. UDPglucose 4-Epimerase (EC 5.1.3.2), encoded by ERR2221242.contigs.RAST.CDS.2660 or ERR2221242.contigs.RAST.CDS.1593 or ERR2221242.contigs.RAST.CDS.1345.

tRNA Charging
- L-Glutamyl-tRNA(Glu) + proton + Nicotinamide adenine dinucleotide phosphate - reduced => L-Glutamate 1-semialdehyde + Nicotinamide adenine dinucleotide phosphate + tRNA (Glu) in the cytosol. glutamyl-tRNA reductase (EC 1.2.1.70), encoded by ERR2221242.contigs.RAST.CDS.3156.
- ATP + L-glutamate + tRNA (Glu) => AMP + L-Glutamyl-tRNA(Glu) + Diphosphate in the cytosol. Glutamyl-tRNA synthetase (EC 6.1.1.17), encoded by ERR2221242.contigs.RAST.CDS.2327.

Miscellaneous
- Carbon dioxide + Water <=> proton + Bicarbonate in the cytosol. Carboxylic Acid Dissociation (EC 4.2.1.1), encoded by ERR2221242.contigs.RAST.CDS.835 or ERR2221242.contigs.RAST.CDS.342.

Oxidative phosphorylation
- Water + Diphosphate => proton + 2 hydrogenphosphate in the cytosol. Inorganic Diphosphatase (EC 3.6.1.1), encoded by ERR2221242.contigs.RAST.CDS.2402.

Others
- Nicotinamide adenine dinucleotide phosphate + Protein dithiol <=> proton + Nicotinamide adenine dinucleotide phosphate - reduced + Protein disulfide in the cytosol. NADPH protein-disulfide oxidoreductase, encoded by ERR2221242.contigs.RAST.CDS.1308 or ERR2221242.contigs.RAST.CDS.244.
- Water + Peptide-L-methionine + Oxidized thioredoxin <=> Peptide-L-methionine (R)-S-oxide + Reduced thioredoxin in the cytosol. Peptide-methionine thioredoxin-disulfide S-oxidoreductase, encoded by ERR2221242.contigs.RAST.CDS.2887 or ERR2221242.contigs.RAST.CDS.2936.

Drug metabolism
- 2 proton [periplasm] + Nicotinamide adenine dinucleotide - reduced [cytosol] + Nicotinamide adenine dinucleotide phosphate [cytosol] => 2 proton [cytosol] + Nicotinamide adenine dinucleotide [cytosol] + Nicotinamide adenine dinucleotide phosphate - reduced [cytosol]. NAD(P) transhydrogenase, periplasmatic (EC 1.6.1.1), no gene assigned.

Starch and sucrose metabolism
- D-Glucose 6-phosphate + UDPglucose => proton + alpha,alpha-Trehalose 6-phosphate + UDP in the cytosol. alpha,alpha-trehalose-phosphate synthase (UDP-forming) (EC 2.4.1.15), encoded by ERR2221242.contigs.RAST.CDS.2455.
- Water + alpha,alpha-Trehalose 6-phosphate => hydrogenphosphate + Trehalose in the cytosol. trehalose-phosphatase (EC 3.1.3.12), encoded by ERR2221242.contigs.RAST.CDS.2456.